Pathway: Biosynthesis of cofactors - Actomonas lomoniglobus
KEGG pathway slom01240
Organism: Actomonas lomoniglobus (Prokaryotes > Bacteria > Verrucomicrobiota > Actomonas)
Genes are placed on KEGG's reference pathway by orthology. The organism may not use every step.
Class: Pathway map

## Heme biosynthesis, plants and bacteria, glutamate => heme (module M00121, complete in this genome)
Step 1: L-Glutamate => L-Glutamyl-tRNA(Glu). tRNA(Glu) + L-Glutamate + ATP <=> L-Glutamyl-tRNA(Glu) + Diphosphate + AMP (R05578, EC 6.1.1.17). Catalysed by glutamyl-tRNA synthetase: PXH66_09125.
Step 2: L-Glutamyl-tRNA(Glu) => (S)-4-Amino-5-oxopentanoate. L-Glutamyl-tRNA(Glu) + NADPH + H+ <=> (S)-4-Amino-5-oxopentanoate + tRNA(Glu) + NADP+ (R04109, EC 1.2.1.70). Catalysed by glutamyl-tRNA reductase: hemA (PXH66_12845).
Step 3: (S)-4-Amino-5-oxopentanoate => 5-Aminolevulinate. 5-Aminolevulinate <=> (S)-4-Amino-5-oxopentanoate (R02272, EC 5.4.3.8). Catalysed by glutamate-1-semialdehyde 2,1-aminomutase: hemL (PXH66_08000), PXH66_15365.
Step 4: 5-Aminolevulinate => Porphobilinogen. 2 5-Aminolevulinate <=> Porphobilinogen + 2 H2O (R00036, EC 4.2.1.24). Catalysed by porphobilinogen synthase: hemB (PXH66_04360).
Step 5: Porphobilinogen => Hydroxymethylbilane. 4 Porphobilinogen + H2O <=> Hydroxymethylbilane + 4 Ammonia (R00084, EC 2.5.1.61). Catalysed by hydroxymethylbilane synthase: hemC (PXH66_07935).
Step 6: Hydroxymethylbilane => Uroporphyrinogen III. Hydroxymethylbilane <=> Uroporphyrinogen III + H2O (R03165, EC 4.2.1.75). Catalysed by uroporphyrinogen III methyltransferase / synthase: cobA (PXH66_08605).
Step 7: Uroporphyrinogen III => Coproporphyrinogen III. Uroporphyrinogen III <=> Coproporphyrinogen III + 4 CO2 (R03197, EC 4.1.1.37). Catalysed by uroporphyrinogen decarboxylase: hemE (PXH66_05315), PXH66_20435, PXH66_22720.
Step 8: Coproporphyrinogen III => Protoporphyrinogen IX. Coproporphyrinogen III + Oxygen <=> Protoporphyrinogen IX + 2 CO2 + 2 H2O (R03220, EC 1.3.3.3). Catalysed by coproporphyrinogen III oxidase: hemF (PXH66_05320). Alternatively: Coproporphyrinogen III + 2 S-Adenosyl-L-methionine <=> Protoporphyrinogen IX + 2 CO2 + 2 L-Methionine + 2 5'-Deoxyadenosine (R06895, EC 1.3.98.3). Catalysed by oxygen-independent coproporphyrinogen III oxidase: hemN (PXH66_01270).
Step 9: Protoporphyrinogen IX => Protoporphyrin. Protoporphyrinogen IX + 3 Oxygen <=> Protoporphyrin + 3 Hydrogen peroxide (R03222, EC 1.3.3.4). Catalysed by protoporphyrinogen/coproporphyrinogen III oxidase: hemG (PXH66_05310).
Step 10: Protoporphyrin => Heme. Protoporphyrin + Fe2+ <=> Heme + 2 H+ (R00310, EC 4.98.1.1). Catalysed by protoporphyrin/coproporphyrin ferrochelatase: hemH (PXH66_11825).

## Pyrimidine ribonucleotide biosynthesis, UMP => UDP/UTP,CDP/CTP (module M00052, complete in this genome)
Step 1: UMP <=> UDP. ATP + UMP <=> ADP + UDP (R00158, EC 2.7.4.22). Catalysed by uridylate kinase: pyrH (PXH66_03220).
Step 2: UDP <=> UTP. ATP + UDP <=> ADP + UTP (R00156, EC 2.7.4.6). Catalysed by nucleoside-diphosphate kinase: ndk (PXH66_10535).
Step 3: UTP => CTP. ATP + UTP + Ammonia <=> ADP + Orthophosphate + CTP (R00571, EC 6.3.4.2). Catalysed by CTP synthase: PXH66_14615. Alternatively: ATP + UTP + L-Glutamine + H2O <=> ADP + Orthophosphate + CTP + L-Glutamate (R00573, EC 6.3.4.2). Catalysed by CTP synthase: PXH66_14615.
Step 4: CTP <=> CDP. ATP + CDP <=> ADP + CTP (R00570, EC 2.7.4.6). Catalysed by nucleoside-diphosphate kinase: ndk.

## NAD biosynthesis, aspartate => quinolinate => NAD (module M00115, complete in this genome)
Step 1: L-Aspartate => Iminoaspartate. L-Aspartate + Oxygen <=> Iminoaspartate + Hydrogen peroxide (R00481, EC 1.4.3.16). Catalysed by L-aspartate oxidase: nadB (PXH66_17540).
Step 2: Iminoaspartate => Quinolinate. Quinolinate + 2 H2O + Orthophosphate <=> Iminoaspartate + Glycerone phosphate (R04292, EC 2.5.1.72). Catalysed by quinolinate synthase: nadA (PXH66_06100).
Step 3: Quinolinate => Nicotinate D-ribonucleotide. Nicotinate D-ribonucleotide + Diphosphate + CO2 <=> Quinolinate + 5-Phospho-alpha-D-ribose 1-diphosphate (R03348, EC 2.4.2.19). Catalysed by nicotinate-nucleotide pyrophosphorylase (carboxylating): nadC (PXH66_14695).
Step 4: Nicotinate D-ribonucleotide => Deamino-NAD+. ATP + Nicotinate D-ribonucleotide <=> Diphosphate + Deamino-NAD+ (R03005, EC 2.7.7.18). Catalysed by nicotinate-nucleotide adenylyltransferase: nadD (PXH66_02605).
Step 5: Deamino-NAD+ => NAD+. ATP + Deamino-NAD+ + L-Glutamine + H2O <=> AMP + Diphosphate + NAD+ + L-Glutamate (R00257, EC 6.3.5.1). Catalysed by NAD+ synthase (glutamine-hydrolysing): PXH66_08010.

## Coenzyme A biosynthesis, pantothenate => CoA (module M00120, complete in this genome)
Step 1: Pantothenate => D-4'-Phosphopantothenate. ATP + Pantothenate <=> ADP + D-4'-Phosphopantothenate (R03018, EC 2.7.1.33). Catalysed by type III pantothenate kinase: PXH66_14705.
Step 2: D-4'-Phosphopantothenate => (R)-4'-Phosphopantothenoyl-L-cysteine. CTP + D-4'-Phosphopantothenate + L-Cysteine <=> CMP + Diphosphate + (R)-4'-Phosphopantothenoyl-L-cysteine (R04231, EC 6.3.2.5). Catalysed by phosphopantothenoylcysteine decarboxylase / phosphopantothenate---cysteine ligase: PXH66_05145.
Step 3: (R)-4'-Phosphopantothenoyl-L-cysteine => Pantetheine 4'-phosphate. (R)-4'-Phosphopantothenoyl-L-cysteine <=> Pantetheine 4'-phosphate + CO2 (R03269, EC 4.1.1.36). Catalysed by phosphopantothenoylcysteine decarboxylase: PXH66_03575; phosphopantothenoylcysteine decarboxylase / phosphopantothenate---cysteine ligase: PXH66_05145.
Step 4: Pantetheine 4'-phosphate => Dephospho-CoA. ATP + Pantetheine 4'-phosphate <=> Diphosphate + Dephospho-CoA (R03035, EC 2.7.7.3). Catalysed by pantetheine-phosphate adenylyltransferase: coaD (PXH66_06290).
Step 5: Dephospho-CoA => CoA. ATP + Dephospho-CoA <=> ADP + CoA (R00130, EC 2.7.1.24). Catalysed by dephospho-CoA kinase: coaE (PXH66_10105).

## Molybdenum cofactor biosynthesis, GTP => molybdenum cofactor (module M00880, complete in this genome)
Step 1: GTP => (8S)-3',8-Cyclo-7,8-dihydroguanosine 5'-triphosphate. GTP + S-Adenosyl-L-methionine + Reduced acceptor <=> (8S)-3',8-Cyclo-7,8-dihydroguanosine 5'-triphosphate + 5'-Deoxyadenosine + L-Methionine + Acceptor (R09394, EC 4.1.99.22). Catalysed by GTP 3',8-cyclase: moaA (PXH66_17680).
Step 2: (8S)-3',8-Cyclo-7,8-dihydroguanosine 5'-triphosphate => Precursor Z. (8S)-3',8-Cyclo-7,8-dihydroguanosine 5'-triphosphate + H2O <=> Precursor Z + Diphosphate (R11372, EC 4.6.1.17). Catalysed by cyclic pyranopterin monophosphate synthase: moaC (PXH66_17690).
Step 3: Precursor Z => Molybdopterin. Precursor Z + 2 Thiocarboxy-[sulfur-carrier protein] <=> Molybdopterin + 2 Sulfur-carrier protein (R09395, EC 2.8.1.12). Catalysed by molybdopterin synthase catalytic subunit: PXH66_17700.
Step 4: Molybdopterin => Adenylated molybdopterin. ATP + Molybdopterin <=> Diphosphate + Adenylated molybdopterin (R09726, EC 2.7.7.75). Catalysed by molybdopterin adenylyltransferase: mog (PXH66_11710).
Step 5: Adenylated molybdopterin => Molybdoenzyme molybdenum cofactor. Adenylated molybdopterin + Molybdate <=> Molybdoenzyme molybdenum cofactor + AMP + H2O (R09735, EC 2.10.1.1). Catalysed by molybdopterin molybdotransferase: PXH66_17685.

## Adenine ribonucleotide biosynthesis, IMP => ADP,ATP (module M00049, complete in this genome)
Step 1: IMP => N6-(1,2-Dicarboxyethyl)-AMP. GTP + IMP + L-Aspartate <=> GDP + Orthophosphate + N6-(1,2-Dicarboxyethyl)-AMP (R01135, EC 6.3.4.4). Catalysed by adenylosuccinate synthase: PXH66_05635.
Step 2: N6-(1,2-Dicarboxyethyl)-AMP => AMP. N6-(1,2-Dicarboxyethyl)-AMP <=> Fumarate + AMP (R01083, EC 4.3.2.2). Catalysed by adenylosuccinate lyase: purB (PXH66_21230).
Step 3: AMP => ADP. ATP + AMP <=> 2 ADP (R00127, EC 2.7.4.3). Catalysed by adenylate kinase: PXH66_02080.
Step 4: ADP => ATP. ATP + NDP <=> ADP + Nucleoside triphosphate (R00331, EC 2.7.4.6). Catalysed by nucleoside-diphosphate kinase: ndk.

## Lipoic acid biosynthesis, plants and bacteria, octanoyl-ACP => dihydrolipoyl-E2/H (module M00881, complete in this genome)
Step 1: Octanoyl-[acp] => [Lipoyl-carrier protein E2]-N6-octanoyl-L-lysine. Octanoyl-[acp] + Lipoyl-carrier protein E2 <=> [Lipoyl-carrier protein E2]-N6-octanoyl-L-lysine + Acyl-carrier protein (R12427, EC 2.3.1.181). Catalysed by lipoyl(octanoyl) transferase: lipB (PXH66_12070).
Step 2: [Lipoyl-carrier protein E2]-N6-octanoyl-L-lysine => Enzyme N6-(dihydrolipoyl)lysine. [Lipoyl-carrier protein E2]-N6-octanoyl-L-lysine + [Fe-S] cluster scaffold protein carrying a [4Fe-4S]2+ cluster + 2 S-Adenosyl-L-methionine + 2 Reduced [2Fe-2S] ferredoxin + 8 H+ <=> Enzyme N6-(dihydrolipoyl)lysine + [Fe-S] cluster scaffold protein + 2 Hydrogen sulfide + 4 Fe2+ + 2 L-Methionine + 2 5'-Deoxyadenosine + 2 Oxidized [2Fe-2S] ferredoxin (R12423, EC 2.8.1.8). Catalysed by lipoyl synthase: lipA (PXH66_12075).
Step 3: From the substrate of step 1: Octanoyl-[acp] => [Glycine cleavage system H]-N6-octanoyl-L-lysine. Octanoyl-[acp] + Glycine cleavage system H <=> [Glycine cleavage system H]-N6-octanoyl-L-lysine + Acyl-carrier protein (R12428, EC 2.3.1.181). Catalysed by lipoyl(octanoyl) transferase: lipB; lipoyl(octanoyl) transferase: PXH66_19620.
Step 4: [Glycine cleavage system H]-N6-octanoyl-L-lysine => Dihydrolipoylprotein. [Glycine cleavage system H]-N6-octanoyl-L-lysine + [Fe-S] cluster scaffold protein carrying a [4Fe-4S]2+ cluster + 2 S-Adenosyl-L-methionine + 2 Reduced [2Fe-2S] ferredoxin + 8 H+ <=> Dihydrolipoylprotein + [Fe-S] cluster scaffold protein + 2 Hydrogen sulfide + 4 Fe2+ + 2 L-Methionine + 2 5'-Deoxyadenosine + 2 Oxidized [2Fe-2S] ferredoxin (R12424, EC 2.8.1.8). Catalysed by lipoyl synthase: lipA.

## Riboflavin biosynthesis, plants and bacteria, GTP => riboflavin/FMN/FAD (module M00125, partly present)
Step 1: GTP => 2,5-Diamino-6-(5-phospho-D-ribosylamino)pyrimidin-4(3H)-one. GTP + 4 H2O <=> Formate + 2,5-Diamino-6-(5-phospho-D-ribosylamino)pyrimidin-4(3H)-one + 2 Orthophosphate (R00425, EC 3.5.4.25). Catalysed by 3,4-dihydroxy 2-butanone 4-phosphate synthase / GTP cyclohydrolase II: ribB (PXH66_00030).
Step 2: 2,5-Diamino-6-(5-phospho-D-ribosylamino)pyrimidin-4(3H)-one => 5-Amino-6-(5'-phosphoribosylamino)uracil. 2,5-Diamino-6-(5-phospho-D-ribosylamino)pyrimidin-4(3H)-one + H2O <=> 5-Amino-6-(5'-phosphoribosylamino)uracil + Ammonia (R03459, EC 3.5.4.26). Catalysed by diaminohydroxyphosphoribosylaminopyrimidine deaminase / 5-amino-6-(5-phosphoribosylamino)uracil reductase: ribD (PXH66_09440).
Step 3: 5-Amino-6-(5'-phosphoribosylamino)uracil => 5-Amino-6-(5'-phospho-D-ribitylamino)uracil. 5-Amino-6-(5'-phospho-D-ribitylamino)uracil + NADP+ <=> 5-Amino-6-(5'-phosphoribosylamino)uracil + NADPH + H+ (R03458, EC 1.1.1.193). Catalysed by diaminohydroxyphosphoribosylaminopyrimidine deaminase / 5-amino-6-(5-phosphoribosylamino)uracil reductase: ribD.
Step 4: 5-Amino-6-(5'-phospho-D-ribitylamino)uracil => 5-Amino-6-(1-D-ribitylamino)uracil. Reaction R07280. No gene is listed for this step.
Step 5: New starting compound: D-Ribulose 5-phosphate => L-3,4-Dihydroxybutan-2-one 4-phosphate. D-Ribulose 5-phosphate <=> L-3,4-Dihydroxybutan-2-one 4-phosphate + Formate (R07281, EC 4.1.99.12). Catalysed by 3,4-dihydroxy 2-butanone 4-phosphate synthase / GTP cyclohydrolase II: ribB.
Step 6: 5-Amino-6-(1-D-ribitylamino)uracil + L-3,4-Dihydroxybutan-2-one 4-phosphate => 6,7-Dimethyl-8-(D-ribityl)lumazine. 5-Amino-6-(1-D-ribitylamino)uracil + L-3,4-Dihydroxybutan-2-one 4-phosphate <=> 6,7-Dimethyl-8-(D-ribityl)lumazine + 2 H2O + Orthophosphate (R04457, EC 2.5.1.78). Catalysed by 6,7-dimethyl-8-ribityllumazine synthase: ribH (PXH66_21680).
Step 7: 6,7-Dimethyl-8-(D-ribityl)lumazine => Riboflavin. 2 6,7-Dimethyl-8-(D-ribityl)lumazine <=> Riboflavin + 5-Amino-6-(1-D-ribitylamino)uracil (R00066, EC 2.5.1.9). Catalysed by riboflavin synthase: PXH66_09745.
Step 8: Riboflavin => FMN. ATP + Riboflavin <=> ADP + FMN (R00549, EC 2.7.1.26). Catalysed by riboflavin kinase / FMN adenylyltransferase: ribF (PXH66_07620).
Step 9: FMN => FAD. ATP + FMN <=> Diphosphate + FAD (R00161, EC 2.7.7.2). Catalysed by riboflavin kinase / FMN adenylyltransferase: ribF.

## Menaquinone biosynthesis, chorismate (+ polyprenyl-PP) => menaquinol (module M00116, partly present)
Step 1: Chorismate <=> Isochorismate (R01717, EC 5.4.4.2). Catalysed by menaquinone-specific isochorismate synthase: PXH66_09380.
Step 2: Isochorismate => 2-Succinyl-5-enolpyruvyl-6-hydroxy-3-cyclohexene-1-carboxylate. Isochorismate + 2-Oxoglutarate <=> 2-Succinyl-5-enolpyruvyl-6-hydroxy-3-cyclohexene-1-carboxylate + CO2 (R08165, EC 2.2.1.9). Catalysed by 2-succinyl-5-enolpyruvyl-6-hydroxy-3-cyclohexene-1-carboxylate synthase: menD (PXH66_09375).
Step 3: 2-Succinyl-5-enolpyruvyl-6-hydroxy-3-cyclohexene-1-carboxylate => (1R,6R)-6-Hydroxy-2-succinylcyclohexa-2,4-diene-1-carboxylate. Reaction R08166. No gene is listed for this step.
Step 4: (1R,6R)-6-Hydroxy-2-succinylcyclohexa-2,4-diene-1-carboxylate => 2-Succinylbenzoate. 2-Succinylbenzoate + H2O <=> (1R,6R)-6-Hydroxy-2-succinylcyclohexa-2,4-diene-1-carboxylate (R04031, EC 4.2.1.113). Catalysed by o-succinylbenzoate synthase: PXH66_05645.
Step 5: 2-Succinylbenzoate => 2-Succinylbenzoyl-CoA. ATP + 2-Succinylbenzoate + CoA <=> AMP + Diphosphate + 2-Succinylbenzoyl-CoA (R04030, EC 6.2.1.26). Catalysed by o-succinylbenzoate---CoA ligase: PXH66_05650.
Step 6: 2-Succinylbenzoyl-CoA => 1,4-Dihydroxy-2-naphthoyl-CoA. 2-Succinylbenzoyl-CoA <=> 1,4-Dihydroxy-2-naphthoyl-CoA + H2O (R07263, EC 4.1.3.36). Catalysed by naphthoate synthase: menB (PXH66_09355).
Step 7: 1,4-Dihydroxy-2-naphthoyl-CoA => 1,4-Dihydroxy-2-naphthoate. 1,4-Dihydroxy-2-naphthoyl-CoA + H2O <=> 1,4-Dihydroxy-2-naphthoate + CoA (R07262, EC 3.1.2.28). Catalysed by 1,4-dihydroxy-2-naphthoyl-CoA hydrolase: PXH66_05655.
Step 8: 1,4-Dihydroxy-2-naphthoate + all-trans-Polyprenyl diphosphate => Demethylmenaquinol. all-trans-Polyprenyl diphosphate + 1,4-Dihydroxy-2-naphthoate <=> Demethylmenaquinol + Diphosphate + CO2 (R10757, EC 2.5.1.74). Catalysed by 1,4-dihydroxy-2-naphthoate polyprenyltransferase: PXH66_10020.
Step 9: Demethylmenaquinol => Menaquinol. Demethylmenaquinol + S-Adenosyl-L-methionine <=> Menaquinol + S-Adenosyl-L-homocysteine (R09736, EC 2.1.1.163). Catalysed by demethylmenaquinone methyltransferase / 2-methoxy-6-polyprenyl-1,4-benzoquinol methylase: ubiE (PXH66_06505).

## Pimeloyl-ACP biosynthesis, BioC-BioH pathway, malonyl-ACP => pimeloyl-ACP (module M00572, partly present)
Step 1: Malonyl-[acyl-carrier protein] => Malonyl-[acp] methyl ester. Reaction R09543. No gene is listed for this step.
Step 2: Malonyl-[acp] methyl ester => 3-Ketoglutaryl-[acp] methyl ester. Malonyl-[acp] methyl ester + Malonyl-[acyl-carrier protein] <=> 3-Ketoglutaryl-[acp] methyl ester + CO2 + Acyl-carrier protein (R10115, EC 2.3.1.179, 2.3.1.41). Catalysed by 3-oxoacyl-[acyl-carrier-protein] synthase I: PXH66_11240, PXH66_19105, PXH66_19115; 3-oxoacyl-[acyl-carrier-protein] synthase II: fabF (PXH66_04495), fabF (PXH66_06460), PXH66_08130, PXH66_11635.
Step 3: 3-Ketoglutaryl-[acp] methyl ester => 3-Hydroxyglutaryl-[acp] methyl ester. 3-Ketoglutaryl-[acp] methyl ester + NADPH + H+ <=> 3-Hydroxyglutaryl-[acp] methyl ester + NADP+ (R10116, EC 1.1.1.100). Catalysed by 3-oxoacyl-[acyl-carrier protein] reductase: fabG (PXH66_06450), PXH66_10165, PXH66_15380, PXH66_17340.
Step 4: 3-Hydroxyglutaryl-[acp] methyl ester => Enoylglutaryl-[acp] methyl ester. 3-Hydroxyglutaryl-[acp] methyl ester <=> Enoylglutaryl-[acp] methyl ester + H2O (R10117, EC 4.2.1.59). Catalysed by 3-hydroxyacyl-[acyl-carrier-protein] dehydratase: PXH66_08150.
Step 5: Enoylglutaryl-[acp] methyl ester => Glutaryl-[acp] methyl ester. Enoylglutaryl-[acp] methyl ester + NADPH + H+ <=> Glutaryl-[acp] methyl ester + NADP+ (R10118, EC 1.3.1.10). Catalysed by enoyl-[acyl-carrier protein] reductase I: PXH66_08155.
Step 6: Glutaryl-[acp] methyl ester => 3-Ketopimeloyl-[acp] methyl ester. Glutaryl-[acp] methyl ester + Malonyl-[acyl-carrier protein] <=> 3-Ketopimeloyl-[acp] methyl ester + CO2 + Acyl-carrier protein (R10119, EC 2.3.1.179, 2.3.1.41). Catalysed by 3-oxoacyl-[acyl-carrier-protein] synthase I: PXH66_11240, PXH66_19105, PXH66_19115; 3-oxoacyl-[acyl-carrier-protein] synthase II: fabF, PXH66_08130, PXH66_11635.
Step 7: 3-Ketopimeloyl-[acp] methyl ester => 3-Hydroxypimeloyl-[acp] methyl ester. 3-Ketopimeloyl-[acp] methyl ester + NADPH + H+ <=> 3-Hydroxypimeloyl-[acp] methyl ester + NADP+ (R10120, EC 1.1.1.100). Catalysed by 3-oxoacyl-[acyl-carrier protein] reductase: fabG, PXH66_10165, PXH66_15380, PXH66_17340.
Step 8: 3-Hydroxypimeloyl-[acp] methyl ester => Enoylpimeloyl-[acp] methyl ester. 3-Hydroxypimeloyl-[acp] methyl ester <=> Enoylpimeloyl-[acp] methyl ester + H2O (R10121, EC 4.2.1.59). Catalysed by 3-hydroxyacyl-[acyl-carrier-protein] dehydratase: PXH66_08150.
Step 9: Enoylpimeloyl-[acp] methyl ester => Pimeloyl-[acyl-carrier protein] methyl ester. Enoylpimeloyl-[acp] methyl ester + NADPH + H+ <=> Pimeloyl-[acyl-carrier protein] methyl ester + NADP+ (R10122, EC 1.3.1.10). Catalysed by enoyl-[acyl-carrier protein] reductase I: PXH66_08155.
Step 10: Pimeloyl-[acyl-carrier protein] methyl ester => Pimeloyl-[acyl-carrier protein]. Reaction R09725. No gene is listed for this step.

## Heme biosynthesis, bacteria, glutamyl-tRNA => coproporphyrin III => heme (module M00926, partly present)
Step 1: L-Glutamyl-tRNA(Glu) => (S)-4-Amino-5-oxopentanoate. Reaction R04109 (hemA), as in step 2 of module M00121.
Step 2: (S)-4-Amino-5-oxopentanoate => 5-Aminolevulinate. Reaction R02272 (hemL, PXH66_15365), as in step 3 of module M00121.
Step 3: 5-Aminolevulinate => Porphobilinogen. Reaction R00036 (hemB), as in step 4 of module M00121.
Step 4: Porphobilinogen => Hydroxymethylbilane. Reaction R00084 (hemC), as in step 5 of module M00121.
Step 5: Hydroxymethylbilane => Uroporphyrinogen III. Reaction R03165 (cobA), as in step 6 of module M00121.
Step 6: Uroporphyrinogen III => Coproporphyrinogen III. Reaction R03197 (hemE, PXH66_20435, PXH66_22720), as in step 7 of module M00121.
Step 7: Coproporphyrinogen III => Coproporphyrin III. Coproporphyrinogen III + 3 Oxygen <=> Coproporphyrin III + 3 Hydrogen peroxide (R04178, EC 1.3.3.15). Catalysed by protoporphyrinogen/coproporphyrinogen III oxidase: hemG.
Step 8: Coproporphyrin III => Fe-coproporphyrin III. Fe-coproporphyrin III + 2 H+ <=> Coproporphyrin III + Fe2+ (R11329, EC 4.99.1.9). Catalysed by protoporphyrin/coproporphyrin ferrochelatase: hemH.
Step 9: Fe-coproporphyrin III => Heme. Reaction R11522. No gene is listed for this step.

## De novo pyrimidine biosynthesis, glutamine (+ PRPP) => UMP (module M00051, partly present)
Step 1: L-Glutamine => Carbamoyl phosphate. 2 ATP + L-Glutamine + HCO3- + H2O <=> 2 ADP + Orthophosphate + L-Glutamate + Carbamoyl phosphate (R00575, EC 6.3.5.5). Catalysed by carbamoyl-phosphate synthase large subunit: carB (PXH66_16255); carbamoyl-phosphate synthase small subunit: carA (PXH66_06015).
Step 2: Carbamoyl phosphate => N-Carbamoyl-L-aspartate. Carbamoyl phosphate + L-Aspartate <=> Orthophosphate + N-Carbamoyl-L-aspartate (R01397, EC 2.1.3.2). Catalysed by aspartate carbamoyltransferase catalytic subunit: PXH66_04435, PXH66_04830.
Step 3: N-Carbamoyl-L-aspartate => (S)-Dihydroorotate. (S)-Dihydroorotate + H2O <=> N-Carbamoyl-L-aspartate (R01993, EC 3.5.2.3). Catalysed by dihydroorotase: PXH66_04430, PXH66_18615.
Step 4: (S)-Dihydroorotate => Orotate. (S)-Dihydroorotate + Fumarate <=> Orotate + Succinate (R01867, EC 1.3.98.1). Catalysed by dihydroorotate dehydrogenase (fumarate): PXH66_01295. Alternatively: (S)-Dihydroorotate + Quinone <=> Orotate + Hydroquinone (R01868, EC 1.3.5.2). Catalysed by dihydroorotate dehydrogenase: PXH66_04390.
Step 5: Orotate + 5-Phospho-alpha-D-ribose 1-diphosphate => Orotidine 5'-phosphate. Orotidine 5'-phosphate + Diphosphate <=> Orotate + 5-Phospho-alpha-D-ribose 1-diphosphate (R01870, EC 2.4.2.10). Catalysed by orotate phosphoribosyltransferase: pyrE (PXH66_04120).
Step 6: Orotidine 5'-phosphate => UMP. Orotidine 5'-phosphate <=> UMP + CO2 (R00965, EC 4.1.1.23). Catalysed by orotidine-5'-phosphate decarboxylase: pyrF (PXH66_11500).

## NAD biosynthesis, tryptophan => quinolinate => NAD (module M00912, partly present)
Step 1: L-Tryptophan => L-Formylkynurenine. Reaction R00678. No gene is listed for this step.
Step 2: L-Formylkynurenine => L-Kynurenine. L-Formylkynurenine + H2O <=> Formate + L-Kynurenine (R01959, EC 3.5.1.9). Catalysed by arylformamidase: PXH66_20015.
Step 3: L-Kynurenine => 3-Hydroxy-L-kynurenine. Reaction R01960. No gene is listed for this step.
Step 4: 3-Hydroxy-L-kynurenine => 3-Hydroxyanthranilate. 3-Hydroxy-L-kynurenine + H2O <=> 3-Hydroxyanthranilate + L-Alanine (R02668, EC 3.7.1.3). Catalysed by kynureninase: kynU (PXH66_20020).
Step 5: 3-Hydroxyanthranilate => 2-Amino-3-carboxymuconate semialdehyde. Reaction R02665. No gene is listed for this step.
Step 6: 2-Amino-3-carboxymuconate semialdehyde => Quinolinate. Quinolinate + H2O <=> 2-Amino-3-carboxymuconate semialdehyde (R04293). Non-enzymatic.
Step 7: Quinolinate => Nicotinate D-ribonucleotide. Reaction R03348 (nadC), as in step 3 of module M00115.
Step 8: Nicotinate D-ribonucleotide => Deamino-NAD+. Reaction R03005 (nadD), as in step 4 of module M00115.
Step 9: Deamino-NAD+ => NAD+. Reaction R00257 (PXH66_08010), as in step 5 of module M00115.

## Pantothenate biosynthesis, valine/L-aspartate => pantothenate (module M00119, partly present)
Step 1: L-Valine <=> 3-Methyl-2-oxobutanoic acid. L-Valine + 2-Oxoglutarate <=> 3-Methyl-2-oxobutanoic acid + L-Glutamate (R01214, EC 2.6.1.42). Catalysed by branched-chain amino acid aminotransferase: PXH66_05565, ilvE (PXH66_09575).
Step 2: 3-Methyl-2-oxobutanoic acid => 2-Dehydropantoate. 5,10-Methylenetetrahydrofolate + 3-Methyl-2-oxobutanoic acid + H2O <=> Tetrahydrofolate + 2-Dehydropantoate (R01226, EC 2.1.2.11). Catalysed by 3-methyl-2-oxobutanoate hydroxymethyltransferase: panB (PXH66_16125).
Step 3: 2-Dehydropantoate => (R)-Pantoate. Reaction R02472. No gene is listed for this step.
Step 4: New starting compound: L-Aspartate => beta-Alanine. L-Aspartate <=> beta-Alanine + CO2 (R00489, EC 4.1.1.11). Catalysed by aspartate 1-decarboxylase: PXH66_09290.
Step 5: (R)-Pantoate + beta-Alanine => Pantothenate. ATP + (R)-Pantoate + beta-Alanine <=> AMP + Diphosphate + Pantothenate (R02473, EC 6.3.2.1). Catalysed by pantoate--beta-alanine ligase: panC (PXH66_17525).

## Pyridoxal phosphate biosynthesis, erythrose-4P => pyridoxal-P (module M00124, partly present)
Step 1: D-Erythrose 4-phosphate <=> 4-Phospho-D-erythronate. Reaction R01825. No gene is listed for this step.
Step 2: 4-Phospho-D-erythronate <=> 2-Oxo-3-hydroxy-4-phosphobutanoate. Reaction R04210. No gene is listed for this step.
Step 3: 2-Oxo-3-hydroxy-4-phosphobutanoate <=> O-Phospho-4-hydroxy-L-threonine. Reaction R05085. No gene is listed for this step.
Step 4: O-Phospho-4-hydroxy-L-threonine => 2-Amino-3-oxo-4-phosphonooxybutyrate. O-Phospho-4-hydroxy-L-threonine + NAD+ <=> 2-Amino-3-oxo-4-phosphonooxybutyrate + NADH + H+ (R05681, EC 1.1.1.262). Catalysed by 4-hydroxythreonine-4-phosphate dehydrogenase: pdxA (PXH66_03020).
Step 5: 2-Amino-3-oxo-4-phosphonooxybutyrate => 3-Amino-2-oxopropyl phosphate. 2-Amino-3-oxo-4-phosphonooxybutyrate <=> 3-Amino-2-oxopropyl phosphate + CO2 (R07406, EC 1.1.1.262). Catalysed by 4-hydroxythreonine-4-phosphate dehydrogenase: pdxA.
Step 6: 3-Amino-2-oxopropyl phosphate => Pyridoxine phosphate. 3-Amino-2-oxopropyl phosphate + 1-Deoxy-D-xylulose 5-phosphate <=> Pyridoxine phosphate + Orthophosphate + 2 H2O (R05838, EC 2.6.99.2). Catalysed by pyridoxine 5-phosphate synthase: PXH66_02180.
Step 7: Pyridoxine phosphate => Pyridoxal phosphate. Pyridoxine phosphate + Oxygen <=> Hydrogen peroxide + Pyridoxal phosphate (R00278, EC 1.4.3.5). Catalysed by pyridoxamine 5'-phosphate oxidase: pdxH (PXH66_19640).

## C1-unit interconversion, prokaryotes (module M00140, partly present)
Step 1: Tetrahydrofolate => 5,10-Methylenetetrahydrofolate. 5,10-Methylenetetrahydrofolate + Glycine + H2O <=> Tetrahydrofolate + L-Serine (R00945, EC 2.1.2.1). Catalysed by glycine hydroxymethyltransferase: PXH66_11315.
Step 2: 5,10-Methylenetetrahydrofolate <=> 5,10-Methenyltetrahydrofolate. 5,10-Methylenetetrahydrofolate + NADP+ <=> 5,10-Methenyltetrahydrofolate + NADPH (R01220, EC 1.5.1.5). Catalysed by methylenetetrahydrofolate dehydrogenase (NADP+) / methenyltetrahydrofolate cyclohydrolase: folD (PXH66_06430).
Step 3: 5,10-Methenyltetrahydrofolate <=> 10-Formyltetrahydrofolate. 5,10-Methenyltetrahydrofolate + H2O <=> 10-Formyltetrahydrofolate + H+ (R01655, EC 3.5.4.9). Catalysed by methylenetetrahydrofolate dehydrogenase (NADP+) / methenyltetrahydrofolate cyclohydrolase: folD.
Step 4: 10-Formyltetrahydrofolate => Tetrahydrofolate. Reaction R00943. No gene is listed for this step.

## Further reactions
* Uroporphyrinogen III => Precorrin 2. 2 S-Adenosyl-L-methionine + Uroporphyrinogen III <=> 2 S-Adenosyl-L-homocysteine + Precorrin 2 (R03194, EC 2.1.1.107). Catalysed by uroporphyrinogen III methyltransferase / synthase: cobA.
* Thiamin monophosphate => Thiamin diphosphate. ATP + Thiamin monophosphate <=> ADP + Thiamin diphosphate (R00617, EC 2.7.4.16). Catalysed by thiamine-monophosphate kinase: thiL (PXH66_04420).
* 2-Methoxy-6-all-trans-polyprenyl-1,4-benzoquinol => 5-Methoxy-2-methyl-3-(all-trans-polyprenyl)benzene-1,4-diol. S-Adenosyl-L-methionine + 2-Methoxy-6-all-trans-polyprenyl-1,4-benzoquinol <=> S-Adenosyl-L-homocysteine + 5-Methoxy-2-methyl-3-(all-trans-polyprenyl)benzene-1,4-diol (R09737, EC 2.1.1.201). Catalysed by demethylmenaquinone methyltransferase / 2-methoxy-6-polyprenyl-1,4-benzoquinol methylase: ubiE.
* Cob(II)yrinate a,c diamide => Adenosyl cobyrinate a,c diamide. 2 ATP + 2 Cob(II)yrinate a,c diamide + [Reduced NADPH---hemoprotein reductase] <=> 2 Triphosphate + 2 Adenosyl cobyrinate a,c diamide + [Oxidized NADPH---hemoprotein reductase] (R12184, EC 2.5.1.17). Catalysed by cob(I)alamin adenosyltransferase: cobO (PXH66_00875).
* D-Fructose 6-phosphate => D-Mannose 6-phosphate. D-Mannose 6-phosphate <=> D-Fructose 6-phosphate (R00772, EC 5.3.1.8). Catalysed by mannose-6-phosphate isomerase: PXH66_10140, PXH66_16730.
* Dihydropteroate => Dihydrofolate. ATP + Dihydropteroate + L-Glutamate <=> ADP + Orthophosphate + Dihydrofolate (R02237, EC 6.3.2.12, 6.3.2.17). Catalysed by dihydrofolate synthase / folylpolyglutamate synthase: PXH66_05605.
* D-Glucose 1-phosphate => UDP-glucose. UTP + D-Glucose 1-phosphate <=> Diphosphate + UDP-glucose (R00289, EC 2.7.7.9). Catalysed by UTP--glucose-1-phosphate uridylyltransferase: PXH66_01595.
* UDP-glucose => UDP-glucuronate. UDP-glucose + H2O + 2 NAD+ <=> UDP-glucuronate + 2 NADH + 2 H+ (R00286, EC 1.1.1.22). Catalysed by UDPglucose 6-dehydrogenase: PXH66_05550.
* L-Gulonate => L-Gulono-1,4-lactone. L-Gulono-1,4-lactone + H2O <=> L-Gulonate (R02933, EC 3.1.1.17). Catalysed by gluconolactonase: PXH66_21100.
* Pimeloyl-[acyl-carrier protein] => 8-Amino-7-oxononanoate. Pimeloyl-[acyl-carrier protein] + L-Alanine <=> 8-Amino-7-oxononanoate + Acyl-carrier protein + CO2 (R10124, EC 2.3.1.47). Catalysed by 8-amino-7-oxononanoate synthase: PXH66_11215.
* Pimeloyl-CoA => 8-Amino-7-oxononanoate. Pimeloyl-CoA + L-Alanine <=> 8-Amino-7-oxononanoate + CoA + CO2 (R03210, EC 2.3.1.47). Catalysed by 8-amino-7-oxononanoate synthase: PXH66_11215.
* 3-Aminopropanal => beta-Alanine. 3-Aminopropanal + NAD+ + H2O <=> beta-Alanine + NADH + H+ (R00904, EC 1.2.1.3). Catalysed by aldehyde dehydrogenase (NAD+): PXH66_20170.
* 7,8-Dihydroneopterin 3'-triphosphate => 7,8-Dihydroneopterin. 7,8-Dihydroneopterin 3'-triphosphate + 3 H2O <=> 7,8-Dihydroneopterin + 3 Orthophosphate (R04620, EC 3.1.3.1). Catalysed by alkaline phosphatase D: family.
* Heme => Heme O. Heme + H2O + trans,trans-Farnesyl diphosphate <=> Heme O + Diphosphate (R07411, EC 2.5.1.141). Catalysed by heme o synthase: cyoE (PXH66_12155).
* Heme O => Heme A. Heme O + H2O + 2 Acceptor <=> Heme A + 2 Reduced acceptor (R07412, EC 1.17.99.9). Catalysed by heme a synthase: PXH66_12150.
* GTP => 7,8-Dihydroneopterin 3'-triphosphate. GTP + H2O <=> 7,8-Dihydroneopterin 3'-triphosphate + Formate (R00424, EC 3.5.4.16). Catalysed by GTP cyclohydrolase IB: folE2 (PXH66_01570).
* 7,8-Dihydroneopterin 3'-triphosphate => 6-Pyruvoyltetrahydropterin. 7,8-Dihydroneopterin 3'-triphosphate <=> 6-Pyruvoyltetrahydropterin + Triphosphate (R04286, EC 4.2.3.12). Catalysed by 6-pyruvoyltetrahydropterin/6-carboxytetrahydropterin synthase: PXH66_01565.
* NAD+ => NADP+. ATP + NAD+ <=> ADP + NADP+ (R00104, EC 2.7.1.23). Catalysed by NAD+ kinase: PXH66_04265.
* Tetrahydrofolate <=> THF-L-glutamate. ATP + Tetrahydrofolate + L-Glutamate <=> ADP + Orthophosphate + THF-L-glutamate (R00942, EC 6.3.2.17). Catalysed by dihydrofolate synthase / folylpolyglutamate synthase: PXH66_05605.
* UDP-glucuronate <=> UDP-D-galacturonate (R01385, EC 5.1.3.6). Catalysed by UDP-glucuronate 4-epimerase: PXH66_05670.
* Enzyme N6-(dihydrolipoyl)lysine <=> Enzyme N6-(lipoyl)lysine. Enzyme N6-(dihydrolipoyl)lysine + NAD+ <=> Enzyme N6-(lipoyl)lysine + NADH + H+ (R07618, EC 1.8.1.4). Catalysed by dihydrolipoyl dehydrogenase: lpdA (PXH66_03420), lpdA (PXH66_05460).
* L-Methionine => S-Adenosyl-L-methionine. Orthophosphate + Diphosphate + S-Adenosyl-L-methionine <=> ATP + L-Methionine + H2O (R00177, EC 2.5.1.6). Catalysed by S-adenosylmethionine synthetase: metK (PXH66_09715).
* Cob(I)alamin => Cobamide coenzyme. ATP + Cob(I)alamin <=> Triphosphate + Cobamide coenzyme (R01492, EC 2.5.1.17). Catalysed by cob(I)alamin adenosyltransferase: cobO.
* L-Cysteine => [Enzyme]-S-sulfanylcysteine. [Enzyme]-cysteine + L-Cysteine <=> [Enzyme]-S-sulfanylcysteine + L-Alanine (R07460, EC 2.8.1.7). Catalysed by cysteine desulfurase: PXH66_12925.
* THF-polyglutamate <=> THF-polyglutamate. ATP + THF-polyglutamate(n) + L-Glutamate <=> ADP + Orthophosphate + THF-polyglutamate(n+1) (R04241, EC 6.3.2.17). Catalysed by dihydrofolate synthase / folylpolyglutamate synthase: PXH66_05605.

## Modules complete in this genome
* Adenine ribonucleotide biosynthesis, IMP => ADP,ATP (M00049)
* Pyrimidine ribonucleotide biosynthesis, UMP => UDP/UTP,CDP/CTP (M00052)
* NAD biosynthesis, aspartate => quinolinate => NAD (M00115)
* Coenzyme A biosynthesis, pantothenate => CoA (M00120)
* Heme biosynthesis, plants and bacteria, glutamate => heme (M00121)
* Lipoic acid biosynthesis, plants and bacteria, octanoyl-ACP => dihydrolipoyl-E2/H (M00881)
* Molybdenum cofactor biosynthesis, GTP => molybdenum cofactor (M00880)
